Sphingomonas_sp_MAG_02_testmultiplegenomes (TheMEMOLab/SalmonMicrobialGenomeAtlas_SMGA): Reactions with no subsystem (part 1 of 3)
Organism: an organism or community that the file does not name
273 reactions and 242 genes.

1. Ferrocytochrome c oxygen oxidoreductase (R_rxn00058), EC 1.7.2.1, 1.9.3.1
   4 H+ + O2 + 4 Ferrocytochrome c-553 => 2 H2O + 4 Ferricytochrome c-553  (cytosol)
   Genes: Sphingomonas_sp._MAG_02__testmultiplegenomes.RAST.CDS.1154 or Sphingomonas_sp._MAG_02__testmultiplegenomes.RAST.CDS.3432 or Sphingomonas_sp._MAG_02__testmultiplegenomes.RAST.CDS.1155

2. NADH hydrogen peroxide oxidoreductase (R_rxn00066), EC 1.11.1.1
   H+ + Hydrogen peroxide + Nicotinamide adenine dinucleotide - reduced => 2 H2O + Nicotinamide adenine dinucleotide  (cytosol)
   Genes: Sphingomonas_sp._MAG_02__testmultiplegenomes.RAST.CDS.2969 or Sphingomonas_sp._MAG_02__testmultiplegenomes.RAST.CDS.2970

3. polyphosphate kinase (R_rxn00104), EC 2.7.4.1
   ATP + H+ + Diphosphate <=> ADP + Inorganic triphosphate  (cytosol)
   Genes: Sphingomonas_sp._MAG_02__testmultiplegenomes.RAST.CDS.2785

4. adenylate kinase Inorganic triphosphate (R_rxn10052)
   AMP + Inorganic triphosphate <=> ADP + Diphosphate  (cytosol)
   Genes: Sphingomonas_sp._MAG_02__testmultiplegenomes.RAST.CDS.1135

5. R_rxn42230, EC 2.5.1.17
   2 ATP + Reduced-Flavoproteins + 2 Cbi(II) <=> 3 H+ + 2 Inorganic triphosphate + 2 Adenosyl cobinamide + Oxidized-Flavoproteins  (cytosol)
   Genes: Sphingomonas_sp._MAG_02__testmultiplegenomes.RAST.CDS.516 or Sphingomonas_sp._MAG_02__testmultiplegenomes.RAST.CDS.2453

6. Adenosine 3 5 bisphosphate 3 phosphohydrolase (R_rxn00137), EC 3.1.3.7
   H2O + Adenosine 3',5'-bisphosphate => Phosphate + AMP  (cytosol)
   Genes: Sphingomonas_sp._MAG_02__testmultiplegenomes.RAST.CDS.3521

7. S Malate oxygen oxidoreductase (R_rxn00264), EC 1.1.3.3
   O2 + L-Malate => Hydrogen peroxide + Oxaloacetate  (cytosol)
   Genes: Sphingomonas_sp._MAG_02__testmultiplegenomes.RAST.CDS.2487

8. D mannose 6 phosphate aldose ketose isomerase (R_rxn00559), EC 5.3.1.8
   D-Mannose 6-phosphate <=> D-Fructose 6-phosphate  (cytosol)
   Genes: Sphingomonas_sp._MAG_02__testmultiplegenomes.RAST.CDS.3514 or Sphingomonas_sp._MAG_02__testmultiplegenomes.RAST.CDS.1442

9. D glucose 6 phosphate aldose ketose isomerase (R_rxn00558), EC 5.3.1.9
   D-Glucose 6-phosphate <=> D-Fructose 6-phosphate  (cytosol)
   Genes: Sphingomonas_sp._MAG_02__testmultiplegenomes.RAST.CDS.2585 or Sphingomonas_sp._MAG_02__testmultiplegenomes.RAST.CDS.872

10. 6 phospho beta D glucosyl 1 4 D glucose 6 phosphoglucohydrolase (R_rxn00608), EC 3.2.1.86
   H2O + 6-Phospho-beta-D-glucosyl-(1,4)-D-glucose => D-Glucose + D-Glucose 6-phosphate  (cytosol)
   Genes: Sphingomonas_sp._MAG_02__testmultiplegenomes.RAST.CDS.1346

11. myo Inositol 1 phosphate synthase (R_rxn00609)
   1D-myo-Inositol 1-phosphate <=> D-Glucose 6-phosphate  (cytosol)
   Genes: Sphingomonas_sp._MAG_02__testmultiplegenomes.RAST.CDS.2138

12. Arbutin 6 phosphate glucohydrolase (R_rxn08025), EC 3.2.1.86
   H2O + Arbutin 6-phosphate <=> D-Glucose 6-phosphate + Hydroquinone  (cytosol)
   Genes: Sphingomonas_sp._MAG_02__testmultiplegenomes.RAST.CDS.1346

13. D glucose aldose ketose isomerase (R_rxn00223), EC 5.3.1.5
   D-Glucose <=> D-Fructose  (cytosol)
   Genes: Sphingomonas_sp._MAG_02__testmultiplegenomes.RAST.CDS.1365

14. ATP D fructose 6 phosphotransferase (R_rxn00547), EC 2.7.1.1, 2.7.1.4
   ATP + D-Fructose => H+ + ADP + D-Fructose 6-phosphate  (cytosol)
   Genes: Sphingomonas_sp._MAG_02__testmultiplegenomes.RAST.CDS.807 or Sphingomonas_sp._MAG_02__testmultiplegenomes.RAST.CDS.981

15. Lactose galactohydrolase (R_rxn00816), EC 3.2.1.108, 3.2.1.23
   H2O + Lactose <=> D-Glucose + D-Galactose  (cytosol)
   Genes: Sphingomonas_sp._MAG_02__testmultiplegenomes.RAST.CDS.1653 or Sphingomonas_sp._MAG_02__testmultiplegenomes.RAST.CDS.1680 or Sphingomonas_sp._MAG_02__testmultiplegenomes.RAST.CDS.3764 or Sphingomonas_sp._MAG_02__testmultiplegenomes.RAST.CDS.1193 or Sphingomonas_sp._MAG_02__testmultiplegenomes.RAST.CDS.2152 or Sphingomonas_sp._MAG_02__testmultiplegenomes.RAST.CDS.1591 or Sphingomonas_sp._MAG_02__testmultiplegenomes.RAST.CDS.2793 or Sphingomonas_sp._MAG_02__testmultiplegenomes.RAST.CDS.2436 or Sphingomonas_sp._MAG_02__testmultiplegenomes.RAST.CDS.356 or Sphingomonas_sp._MAG_02__testmultiplegenomes.RAST.CDS.3397 or Sphingomonas_sp._MAG_02__testmultiplegenomes.RAST.CDS.3260

16. Amylomaltase maltohexaose (R_rxn08129), EC 2.4.1.25
   Maltose + Maltohexaose <=> D-Glucose + Maltoheptaose  (cytosol)
   Genes: Sphingomonas_sp._MAG_02__testmultiplegenomes.RAST.CDS.505 or Sphingomonas_sp._MAG_02__testmultiplegenomes.RAST.CDS.271

17. Maltodextrin glucosidase maltopentaose (R_rxn08934)
   H2O + Maltopentaose <=> D-Glucose + Maltotetraose  (cytosol)
   Genes: Sphingomonas_sp._MAG_02__testmultiplegenomes.RAST.CDS.3543 or Sphingomonas_sp._MAG_02__testmultiplegenomes.RAST.CDS.3544 or Sphingomonas_sp._MAG_02__testmultiplegenomes.RAST.CDS.2677 or Sphingomonas_sp._MAG_02__testmultiplegenomes.RAST.CDS.150

18. Maltodextrin glucosidase maltohexaose (R_rxn08935)
   H2O + Maltohexaose <=> D-Glucose + Maltopentaose  (cytosol)
   Genes: Sphingomonas_sp._MAG_02__testmultiplegenomes.RAST.CDS.150 or Sphingomonas_sp._MAG_02__testmultiplegenomes.RAST.CDS.2677 or Sphingomonas_sp._MAG_02__testmultiplegenomes.RAST.CDS.3544 or Sphingomonas_sp._MAG_02__testmultiplegenomes.RAST.CDS.3543

19. Maltodextrin phosphorylase maltopentaose (R_rxn08941)
   Phosphate + Maltopentaose <=> D-Glucose 1-phosphate + Maltotetraose  (cytosol)
   Genes: Sphingomonas_sp._MAG_02__testmultiplegenomes.RAST.CDS.3687

20. Maltodextrin phosphorylase maltohexaose (R_rxn08942)
   Phosphate + Maltohexaose <=> D-Glucose 1-phosphate + Maltopentaose  (cytosol)
   Genes: Sphingomonas_sp._MAG_02__testmultiplegenomes.RAST.CDS.3687

21. Dihydrolipoamide NAD plus oxidoreductase (R_rxn01241), EC 1.8.1.4
   Nicotinamide adenine dinucleotide + Dihydrolipoamide <=> H+ + Nicotinamide adenine dinucleotide - reduced + Lipoamide  (cytosol)
   Genes: (Sphingomonas_sp._MAG_02__testmultiplegenomes.RAST.CDS.2235 or Sphingomonas_sp._MAG_02__testmultiplegenomes.RAST.CDS.1357) or Sphingomonas_sp._MAG_02__testmultiplegenomes.RAST.CDS.3498 or Sphingomonas_sp._MAG_02__testmultiplegenomes.RAST.CDS.2061

22. 3 Hydroxy 2 methylpropanoate NAD plus oxidoreductase (R_rxn01480), EC 1.1.1.31
   Nicotinamide adenine dinucleotide + 3-Hydroxy-2-methylpropanoate <=> H+ + Nicotinamide adenine dinucleotide - reduced + 2-Methyl-3-oxopropanoate  (cytosol)
   Genes: Sphingomonas_sp._MAG_02__testmultiplegenomes.RAST.CDS.787 or Sphingomonas_sp._MAG_02__testmultiplegenomes.RAST.CDS.1615

23. 2 Methyl 3 oxopropanoate NAD plus oxidoreductase CoA propanoylating (R_rxn00671), EC 1.2.1.27
   Nicotinamide adenine dinucleotide + Coenzyme A + 2-Methyl-3-oxopropanoate <=> CO2 + Nicotinamide adenine dinucleotide - reduced + Propanoyl-CoA  (cytosol)
   Genes: Sphingomonas_sp._MAG_02__testmultiplegenomes.RAST.CDS.1612

24. Branched chain acyl CoA dehydrogenase (R_rxn02270), EC 1.3.99.12
   Flavin adenine dinucleotide reduced + Trans-2-Methylbut-2-enoyl-CoA => H+ + Flavin adenine dinucleotide oxidized + 2-Methylbutanoyl-CoA  (cytosol)
   Genes: Sphingomonas_sp._MAG_02__testmultiplegenomes.RAST.CDS.1614

25. O Succinylbenzoyl CoA 1 4 dihydroxy 2 naphthoate lyase (R_rxn02898), EC 4.1.3.36
   O-Succinylbenzoyl-CoA => Coenzyme A + 1,4-Dihydroxy-2-naphthoate  (cytosol)
   Genes: unknown gene

26. S 2 Aceto 2 hydroxybutanoate pyruvate lyase carboxylating (R_rxn03194), EC 2.2.1.6
   Hydroxy ethyl Thiamin diphosphate + 2-Oxobutanoate <=> Thiamine diphosphate + (S)-2-Aceto-2-hydroxybutanoate  (cytosol)
   Genes: (Sphingomonas_sp._MAG_02__testmultiplegenomes.RAST.CDS.1071 or Sphingomonas_sp._MAG_02__testmultiplegenomes.RAST.CDS.3506) and Sphingomonas_sp._MAG_02__testmultiplegenomes.RAST.CDS.1070

27. GramNegativeBiomass auto biomass (bio1)
   40.1102 ATP + 35.5403 H2O + 0.00280616 Thiamine diphosphate + 0.00280616 Riboflavin + 0.00280616 Fe2+ + 0.00280616 Iron (Fe3+) + 0.00280616 Nicotinamide adenine dinucleotide + 0.00280616 Nicotinamide adenine dinucleotide phosphate + 0.219088 L-Glutamate + 0.219088 L-Glutamine + 0.00280616 Reduced glutathione + 0.00280616 Coenzyme A + 0.0908319 UTP + 0.00280616 FMN + 0.00280616 Flavin adenine dinucleotide oxidized + 0.00280616 Pyridoxal 5'-phosphate + 0.127801 L-Methionine + 0.00280616 S-Adenosyl-L-methionine + 0.179456 L-Serine + 0.00280616 Protoheme + 0.135407 GTP + 0.200831 L-Aspartate + 0.427934 L-Alanine + 0.00280616 UDP-N-acetyl-D-glucosamine + 0.285438 L-Lysine + 0.50987 Glycine + 0.0841036 CTP + 0.00280616 Sulfate + 0.200831 L-Asparagine + 0.00280616 Putrescine + 0.0472019 L-Tryptophan + 0.154519 L-Phenylalanine + 0.120677 L-Tyrosine + 0.211073 L-Threonine + 0.0761465 L-Cysteine + 0.00280616 5,6,7,8-Tetrahydrofolate + 0.00280616 5-Methyltetrahydrofolate + 0.00280616 Biotin + 0.246697 L-Arginine + 0.375389 L-Leucine + 0.0101552 DATP + 0.0792636 L-Histidine + 0.352233 L-Valine + 0.184355 L-Proline + 0.00280616 Adenosylcobalamin + 0.00280616 10-Formyltetrahydrofolate + 0.0218801 DGTP + 0.00280616 Spermidine + 0.0101552 DTTP + 0.241799 L-Isoleucine + 0.0218801 DCTP + 0.00280616 Siroheme + 0.00280616 Co2+ + 0.0250106 Undecaprenyl diphosphate + 0.00280616 Zinc + 0.00280616 Potassium + 0.00280616 ACP + 0.00280616 Calcium + 0.00280616 Magnesium + 0.00280616 Manganese + 0.00280616 Chloride + 0.00280616 Menaquinone 8 + 0.00280616 Ubiquinone-8 + 0.00280616 2-Demethylmenaquinone 8 + 0.0250106 Core oligosaccharide lipid A + 0.0311453 Phosphatidylglycerol (dioctadecanoyl, n-C18:0) + 0.0311453 Phosphatidylethanolamine (dioctadecanoyl, n-C18:0) + 0.0250106 PGP + 0.0311453 Cardiolipin (tetraoctadecanoyl, n-C18:0) + 0.00280616 Copper + proteinsynth + dnarep + rnatrans => 40 H+ + 40 ADP + 39.9972 Phosphate + Biomass: total + 0.484589 Diphosphate + 0.00280616 5,6-Dimethylbenzimidazole + 0.00280616 Cobinamide + 0.00280616 Apoprotein + 0.0250106 PGPm1  (cytosol)

28. Peptidoglycan subunit synthesis (R_rxn10199)
   Undecaprenyl-diphospho-N-acetylmuramoyl-(N-acetylglucosamine)-L-ala-D-glu-meso-2,6-diaminopimeloyl-D-ala-D-ala + PGPm1 <=> Undecaprenyl diphosphate + PGP  (cytosol)
   Genes: Sphingomonas_sp._MAG_02__testmultiplegenomes.RAST.CDS.1826 or Sphingomonas_sp._MAG_02__testmultiplegenomes.RAST.CDS.2562 or Sphingomonas_sp._MAG_02__testmultiplegenomes.RAST.CDS.961

29. ATP L selenomethione S adenosyltransferase (R_rxn03264), EC 2.5.1.6
   ATP + H2O + Selenomethionine => H+ + Phosphate + Diphosphate + Se-Adenosylselenomethionine  (cytosol)
   Genes: Sphingomonas_sp._MAG_02__testmultiplegenomes.RAST.CDS.309

30. dTDP 6 deoxy L mannose NADP plus 4 oxidoreductase (R_rxn03269), EC 1.1.1.133
   Nicotinamide adenine dinucleotide phosphate + gdprmn <=> H+ + Nicotinamide adenine dinucleotide phosphate - reduced + gdpormn  (cytosol)
   Genes: Sphingomonas_sp._MAG_02__testmultiplegenomes.RAST.CDS.1718 or Sphingomonas_sp._MAG_02__testmultiplegenomes.RAST.CDS.1104

31. Undecaprenyl diphospho N acetylmuramoyl N acetylglucosamine (R_rxn03406), EC 6.3.1.2
   ATP + Ammonium + Undecaprenyl-diphospho-N-acetylmuramoyl-(N-acetylglucosamine)-L-alanyl-D-glutamyl-L-lysyl-D-alanyl-D-alanine => H+ + ADP + Phosphate + Undecaprenyl-diphospho-N-acetylmuramoyl-(N-acetylglucosamine)-L-alanyl-D-glutaminyl-L-lysyl-D-alanyl-D-alanine  (cytosol)
   Genes: Sphingomonas_sp._MAG_02__testmultiplegenomes.RAST.CDS.267

32. Undecaprenyl diphospho N acetylmuramoyl N acetylglucosamine (R_rxn03409), EC 6.3.1.2
   ATP + Ammonium + Undecaprenyl-diphospho-N-acetylmuramoyl-(N-acetylglucosamine)-L-ala-D-glu-meso-2,6-diaminopimeloyl-D-ala-D-ala => H+ + ADP + Phosphate + Undecaprenyl-diphospho-N-acetylmuramoyl-(N-acetylglucosamine)-L-alanyl-D-glutaminyl-meso-2,6-diaminopimeloyl-D-alanyl-D-alanine  (cytosol)
   Genes: Sphingomonas_sp._MAG_02__testmultiplegenomes.RAST.CDS.267

33. R06063 (R_rxn04132)
   H2O + 5-Hydroxyisourate => H+ + CO2 + alltn_R  (cytosol)
   Genes: unknown gene

34. R06064 (R_rxn04133)
   H2O + 5-Hydroxyisourate => H+ + CO2 + Allantoin  (cytosol)
   Genes: unknown gene

35. menaquinone biosynthesis protein related (R_rxn04675), EC 2.5.1.64, 4.1.1.71, 4.1.3.-
   H+ + 2-Oxoglutarate + Isochorismate => CO2 + Pyruvate + 2-Succinyl-6-hydroxy-2,4-cyclohexadiene-1-carboxylate  (cytosol)
   Genes: unknown gene

36. CTP pyruvate 2 O phosphotransferase (R_rxn00411), EC 2.7.1.40
   Pyruvate + CTP => H+ + Phosphoenolpyruvate + CDP  (cytosol)
   Genes: Sphingomonas_sp._MAG_02__testmultiplegenomes.RAST.CDS.3006

37. UTP pyruvate 2 O phosphotransferase (R_rxn00460), EC 2.7.1.40
   Pyruvate + UTP => H+ + UDP + Phosphoenolpyruvate  (cytosol)
   Genes: Sphingomonas_sp._MAG_02__testmultiplegenomes.RAST.CDS.3006

38. 3 deoxy D manno octulosonate D arabinose lyase pyruvate forming (R_rxn01151), EC 4.1.2.23
   Pyruvate + D Arabinose => 3-Deoxy-D-manno-2-octulosonate  (cytosol)
   Genes: unknown gene

39. D Amino acid dehydrogenase (R_rxn08291), EC 1.4.99.1
   H2O + H+ + Flavin adenine dinucleotide oxidized + D-Alanine <=> Ammonium + Pyruvate + Flavin adenine dinucleotide reduced  (cytosol)
   Genes: Sphingomonas_sp._MAG_02__testmultiplegenomes.RAST.CDS.2052

40. FACOAL140ISO (R_rxn05247), EC 6.2.1.3
   ATP + Coenzyme A + Fatty acid (Iso-C14:0) => Diphosphate + AMP + itdcoa  (cytosol)
   Genes: Sphingomonas_sp._MAG_02__testmultiplegenomes.RAST.CDS.2529 or Sphingomonas_sp._MAG_02__testmultiplegenomes.RAST.CDS.366 or Sphingomonas_sp._MAG_02__testmultiplegenomes.RAST.CDS.2114 or Sphingomonas_sp._MAG_02__testmultiplegenomes.RAST.CDS.3753 or Sphingomonas_sp._MAG_02__testmultiplegenomes.RAST.CDS.3638 or Sphingomonas_sp._MAG_02__testmultiplegenomes.RAST.CDS.2396 or Sphingomonas_sp._MAG_02__testmultiplegenomes.RAST.CDS.574 or Sphingomonas_sp._MAG_02__testmultiplegenomes.RAST.CDS.2397

41. isotetradecanoyl 1 acylglycerol 3 phosphate O acyltransferase (R_rxn10216), EC 2.3.1.51
   itdcoa + 1itdecg3p => H+ + Coenzyme A + pai14  (cytosol)
   Genes: Sphingomonas_sp._MAG_02__testmultiplegenomes.RAST.CDS.3248

42. isotetradecanoyl phosphatidate cytidylyltransferase (R_rxn10222), EC 2.7.7.41
   CTP + pai14 => H+ + Diphosphate + cdpditdecg  (cytosol)
   Genes: Sphingomonas_sp._MAG_02__testmultiplegenomes.RAST.CDS.744

43. isotetradecanoyl CDPdiacylglycerol serine O phosphatidyltransferase (R_rxn10228), EC 2.7.8.8
   L-Serine + cdpditdecg => 2 H+ + CMP + psi14  (cytosol)
   Genes: Sphingomonas_sp._MAG_02__testmultiplegenomes.RAST.CDS.1360

44. isotetradecanoyl phosphatidylserine decarboxylase (R_rxn10234), EC 4.1.1.65
   2 H+ + psi14 => CO2 + pei14  (cytosol)
   Genes: Sphingomonas_sp._MAG_02__testmultiplegenomes.RAST.CDS.1359 or Sphingomonas_sp._MAG_02__testmultiplegenomes.RAST.CDS.2652

45. isotetradecanoyl CDPdiacylglycerol sn glycerol 3 phosphate 3 phosphatidyltransferase (R_rxn10261), EC 2.7.8.5
   Glycerol 3-phosphate + cdpditdecg <=> CMP + pgpi14  (cytosol)
   Genes: Sphingomonas_sp._MAG_02__testmultiplegenomes.RAST.CDS.2975

46. FACOAL150anteiso (R_rxn05248), EC 6.2.1.3
   ATP + Coenzyme A + Fatty acid (Anteiso-C15:0) => Diphosphate + AMP + aipdcoa  (cytosol)
   Genes: Sphingomonas_sp._MAG_02__testmultiplegenomes.RAST.CDS.2397 or Sphingomonas_sp._MAG_02__testmultiplegenomes.RAST.CDS.574 or Sphingomonas_sp._MAG_02__testmultiplegenomes.RAST.CDS.2396 or Sphingomonas_sp._MAG_02__testmultiplegenomes.RAST.CDS.3638 or Sphingomonas_sp._MAG_02__testmultiplegenomes.RAST.CDS.3753 or Sphingomonas_sp._MAG_02__testmultiplegenomes.RAST.CDS.2114 or Sphingomonas_sp._MAG_02__testmultiplegenomes.RAST.CDS.366 or Sphingomonas_sp._MAG_02__testmultiplegenomes.RAST.CDS.2529

47. anteisopentadecanoyl 1 acylglycerol 3 phosphate O acyltransferase (R_rxn10218), EC 2.3.1.51
   aipdcoa + 1aipdecg3p => H+ + Coenzyme A + paai15  (cytosol)
   Genes: Sphingomonas_sp._MAG_02__testmultiplegenomes.RAST.CDS.3248

48. anteisopentadecanoyl phosphatidate cytidylyltransferase (R_rxn10224), EC 2.7.7.41
   CTP + paai15 => H+ + Diphosphate + cdpdaipdecg  (cytosol)
   Genes: Sphingomonas_sp._MAG_02__testmultiplegenomes.RAST.CDS.744

49. anteisopentadecanoyl CDPdiacylglycerol serine O phosphatidyltransferase (R_rxn10230), EC 2.7.8.8
   L-Serine + cdpdaipdecg => 2 H+ + CMP + psai15  (cytosol)
   Genes: Sphingomonas_sp._MAG_02__testmultiplegenomes.RAST.CDS.1360

50. anteisopentadecanoyl phosphatidylserine decarboxylase (R_rxn10236), EC 4.1.1.65
   2 H+ + psai15 => CO2 + peai15  (cytosol)
   Genes: Sphingomonas_sp._MAG_02__testmultiplegenomes.RAST.CDS.1359 or Sphingomonas_sp._MAG_02__testmultiplegenomes.RAST.CDS.2652

51. anteisopentadecanoyl CDPdiacylglycerol sn glycerol 3 phosphate 3 phosphatidyltransferase (R_rxn10263), EC 2.7.8.5
   Glycerol 3-phosphate + cdpdaipdecg <=> CMP + pgpai15  (cytosol)
   Genes: Sphingomonas_sp._MAG_02__testmultiplegenomes.RAST.CDS.2975

52. FACOAL150ISO (R_rxn05249), EC 6.2.1.3
   ATP + Coenzyme A + Fatty acid (Iso-C15:0) => Diphosphate + AMP + ipdcoa  (cytosol)
   Genes: Sphingomonas_sp._MAG_02__testmultiplegenomes.RAST.CDS.574 or Sphingomonas_sp._MAG_02__testmultiplegenomes.RAST.CDS.2396 or Sphingomonas_sp._MAG_02__testmultiplegenomes.RAST.CDS.2397 or Sphingomonas_sp._MAG_02__testmultiplegenomes.RAST.CDS.366 or Sphingomonas_sp._MAG_02__testmultiplegenomes.RAST.CDS.2529 or Sphingomonas_sp._MAG_02__testmultiplegenomes.RAST.CDS.2114 or Sphingomonas_sp._MAG_02__testmultiplegenomes.RAST.CDS.3753 or Sphingomonas_sp._MAG_02__testmultiplegenomes.RAST.CDS.3638

53. isopentadecanoyl 1 acylglycerol 3 phosphate O acyltransferase (R_rxn10217), EC 2.3.1.51
   ipdcoa + 1ipdecg3p => H+ + Coenzyme A + pai15  (cytosol)
   Genes: Sphingomonas_sp._MAG_02__testmultiplegenomes.RAST.CDS.3248

54. isopentadecanoyl phosphatidate cytidylyltransferase (R_rxn10223), EC 2.7.7.41
   CTP + pai15 => H+ + Diphosphate + cdpdipdecg  (cytosol)
   Genes: Sphingomonas_sp._MAG_02__testmultiplegenomes.RAST.CDS.744

55. isopentadecanoyl CDPdiacylglycerol serine O phosphatidyltransferase (R_rxn10229), EC 2.7.8.8
   L-Serine + cdpdipdecg => 2 H+ + CMP + psi15  (cytosol)
   Genes: Sphingomonas_sp._MAG_02__testmultiplegenomes.RAST.CDS.1360

56. isopentadecanoyl phosphatidylserine decarboxylase (R_rxn10235), EC 4.1.1.65
   2 H+ + psi15 => CO2 + pei15  (cytosol)
   Genes: Sphingomonas_sp._MAG_02__testmultiplegenomes.RAST.CDS.1359 or Sphingomonas_sp._MAG_02__testmultiplegenomes.RAST.CDS.2652

57. isopentadecanoyl CDPdiacylglycerol sn glycerol 3 phosphate 3 phosphatidyltransferase (R_rxn10262), EC 2.7.8.5
   Glycerol 3-phosphate + cdpdipdecg <=> CMP + pgpi15  (cytosol)
   Genes: Sphingomonas_sp._MAG_02__testmultiplegenomes.RAST.CDS.2975

58. FACOAL160ISO (R_rxn05250), EC 6.2.1.3
   ATP + Coenzyme A + Fatty acid (iso-C16:0) => Diphosphate + AMP + ihdcoa  (cytosol)
   Genes: Sphingomonas_sp._MAG_02__testmultiplegenomes.RAST.CDS.3753 or Sphingomonas_sp._MAG_02__testmultiplegenomes.RAST.CDS.3638 or Sphingomonas_sp._MAG_02__testmultiplegenomes.RAST.CDS.366 or Sphingomonas_sp._MAG_02__testmultiplegenomes.RAST.CDS.2529 or Sphingomonas_sp._MAG_02__testmultiplegenomes.RAST.CDS.2114 or Sphingomonas_sp._MAG_02__testmultiplegenomes.RAST.CDS.574 or Sphingomonas_sp._MAG_02__testmultiplegenomes.RAST.CDS.2396 or Sphingomonas_sp._MAG_02__testmultiplegenomes.RAST.CDS.2397

59. isohexadecanoyl 1 acylglycerol 3 phosphate O acyltransferase (R_rxn10219), EC 2.3.1.51
   ihdcoa + 1ihdecg3p => H+ + Coenzyme A + pai16  (cytosol)
   Genes: Sphingomonas_sp._MAG_02__testmultiplegenomes.RAST.CDS.3248

60. isohexadecanoyl phosphatidate cytidylyltransferase (R_rxn10225), EC 2.7.7.41
   CTP + pai16 => H+ + Diphosphate + cdpdihdecg  (cytosol)
   Genes: Sphingomonas_sp._MAG_02__testmultiplegenomes.RAST.CDS.744

61. isohexadecanoyl CDPdiacylglycerol serine O phosphatidyltransferase (R_rxn10231), EC 2.7.8.8
   L-Serine + cdpdihdecg => 2 H+ + CMP + psi16  (cytosol)
   Genes: Sphingomonas_sp._MAG_02__testmultiplegenomes.RAST.CDS.1360

62. isohexadecanoyl phosphatidylserine decarboxylase (R_rxn10237), EC 4.1.1.65
   2 H+ + psi16 => CO2 + pei16  (cytosol)
   Genes: Sphingomonas_sp._MAG_02__testmultiplegenomes.RAST.CDS.2652 or Sphingomonas_sp._MAG_02__testmultiplegenomes.RAST.CDS.1359

63. isohexadecanoyl CDPdiacylglycerol sn glycerol 3 phosphate 3 phosphatidyltransferase (R_rxn10264), EC 2.7.8.5
   Glycerol 3-phosphate + cdpdihdecg <=> CMP + pgpi16  (cytosol)
   Genes: Sphingomonas_sp._MAG_02__testmultiplegenomes.RAST.CDS.2975

64. FACOAL170anteiso (R_rxn05251), EC 6.2.1.3
   ATP + Coenzyme A + Fatty acid (Anteiso-C17:0) => Diphosphate + AMP + aihpdcoa  (cytosol)
   Genes: Sphingomonas_sp._MAG_02__testmultiplegenomes.RAST.CDS.574 or Sphingomonas_sp._MAG_02__testmultiplegenomes.RAST.CDS.2396 or Sphingomonas_sp._MAG_02__testmultiplegenomes.RAST.CDS.2397 or Sphingomonas_sp._MAG_02__testmultiplegenomes.RAST.CDS.366 or Sphingomonas_sp._MAG_02__testmultiplegenomes.RAST.CDS.2529 or Sphingomonas_sp._MAG_02__testmultiplegenomes.RAST.CDS.2114 or Sphingomonas_sp._MAG_02__testmultiplegenomes.RAST.CDS.3753 or Sphingomonas_sp._MAG_02__testmultiplegenomes.RAST.CDS.3638

65. anteisoheptadecanoyl 1 acylglycerol 3 phosphate O acyltransferase (R_rxn10215), EC 2.3.1.51
   aihpdcoa + 1aihpdecg3p => H+ + Coenzyme A + paai17  (cytosol)
   Genes: Sphingomonas_sp._MAG_02__testmultiplegenomes.RAST.CDS.3248

66. anteisoheptadecanoyl phosphatidate cytidylyltransferase (R_rxn10221), EC 2.7.7.41
   CTP + paai17 => H+ + Diphosphate + cdpdaihpdecg  (cytosol)
   Genes: Sphingomonas_sp._MAG_02__testmultiplegenomes.RAST.CDS.744

67. anteisoheptadecanoyl CDPdiacylglycerol serine O phosphatidyltransferase (R_rxn10227), EC 2.7.8.8
   L-Serine + cdpdaihpdecg => 2 H+ + CMP + psai17  (cytosol)
   Genes: Sphingomonas_sp._MAG_02__testmultiplegenomes.RAST.CDS.1360

68. anteisoheptadecanoyl phosphatidylserine decarboxylase (R_rxn10233), EC 4.1.1.65
   2 H+ + psai17 => CO2 + peai17  (cytosol)
   Genes: Sphingomonas_sp._MAG_02__testmultiplegenomes.RAST.CDS.2652 or Sphingomonas_sp._MAG_02__testmultiplegenomes.RAST.CDS.1359

69. anteisoheptadecanoyl CDPdiacylglycerol sn glycerol 3 phosphate 3 phosphatidyltransferase (R_rxn10260), EC 2.7.8.5
   Glycerol 3-phosphate + cdpdaihpdecg <=> CMP + pgpai17  (cytosol)
   Genes: Sphingomonas_sp._MAG_02__testmultiplegenomes.RAST.CDS.2975

70. FACOAL170ISO (R_rxn05252), EC 6.2.1.3
   ATP + Coenzyme A + Fatty acid (Iso-C17:0) => Diphosphate + AMP + ihpdcoa  (cytosol)
   Genes: Sphingomonas_sp._MAG_02__testmultiplegenomes.RAST.CDS.3753 or Sphingomonas_sp._MAG_02__testmultiplegenomes.RAST.CDS.3638 or Sphingomonas_sp._MAG_02__testmultiplegenomes.RAST.CDS.2529 or Sphingomonas_sp._MAG_02__testmultiplegenomes.RAST.CDS.366 or Sphingomonas_sp._MAG_02__testmultiplegenomes.RAST.CDS.2114 or Sphingomonas_sp._MAG_02__testmultiplegenomes.RAST.CDS.2396 or Sphingomonas_sp._MAG_02__testmultiplegenomes.RAST.CDS.574 or Sphingomonas_sp._MAG_02__testmultiplegenomes.RAST.CDS.2397

71. isoheptadecanoyl 1 acylglycerol 3 phosphate O acyltransferase (R_rxn10214), EC 2.3.1.51
   ihpdcoa + 1ihpdecg3p => H+ + Coenzyme A + pai17  (cytosol)
   Genes: Sphingomonas_sp._MAG_02__testmultiplegenomes.RAST.CDS.3248

72. isoheptadecanoyl phosphatidate cytidylyltransferase (R_rxn10220), EC 2.7.7.41
   CTP + pai17 => H+ + Diphosphate + cdpdihpdecg  (cytosol)
   Genes: Sphingomonas_sp._MAG_02__testmultiplegenomes.RAST.CDS.744

73. isoheptadecanoyl CDPdiacylglycerol serine O phosphatidyltransferase (R_rxn10226), EC 2.7.8.8
   L-Serine + cdpdihpdecg => 2 H+ + CMP + psi17  (cytosol)
   Genes: Sphingomonas_sp._MAG_02__testmultiplegenomes.RAST.CDS.1360

74. isoheptadecanoyl phosphatidylserine decarboxylase (R_rxn10232), EC 4.1.1.65
   2 H+ + psi17 => CO2 + pei17  (cytosol)
   Genes: Sphingomonas_sp._MAG_02__testmultiplegenomes.RAST.CDS.1359 or Sphingomonas_sp._MAG_02__testmultiplegenomes.RAST.CDS.2652

75. isoheptadecanoyl CDPdiacylglycerol sn glycerol 3 phosphate 3 phosphatidyltransferase (R_rxn10259), EC 2.7.8.5
   Glycerol 3-phosphate + cdpdihpdecg <=> CMP + pgpi17  (cytosol)
   Genes: Sphingomonas_sp._MAG_02__testmultiplegenomes.RAST.CDS.2975

76. 4 methyl trans hex 2 enoyl ACP NAD plus oxidoreductase A specific (R_rxn05433), EC 1.3.1.0
   H+ + Nicotinamide adenine dinucleotide - reduced + 4mthex2eACP => Nicotinamide adenine dinucleotide + 4mhexACP  (cytosol)
   Genes: Sphingomonas_sp._MAG_02__testmultiplegenomes.RAST.CDS.1035

77. 6 methyl trans oct 2 enoyl ACP NAD plus oxidoreductase A specific (R_rxn05434), EC 1.3.1.0
   H+ + Nicotinamide adenine dinucleotide - reduced + 6mtoct2eACP => Nicotinamide adenine dinucleotide + 6mocACP  (cytosol)
   Genes: Sphingomonas_sp._MAG_02__testmultiplegenomes.RAST.CDS.1035

78. 8 methyl trans dec 2 enoyl ACP NAD plus oxidoreductase A specific (R_rxn05435), EC 1.3.1.0
   H+ + Nicotinamide adenine dinucleotide - reduced + 8mtdec2eACP => Nicotinamide adenine dinucleotide + 8mdcaACP  (cytosol)
   Genes: Sphingomonas_sp._MAG_02__testmultiplegenomes.RAST.CDS.1035

79. 10 methyl trans dodec 2 enoyl ACP NAD plus oxidoreductase A specific (R_rxn05436), EC 1.3.1.0
   H+ + Nicotinamide adenine dinucleotide - reduced + 10mtddec2eACP => Nicotinamide adenine dinucleotide + 10mddcaACP  (cytosol)
   Genes: Sphingomonas_sp._MAG_02__testmultiplegenomes.RAST.CDS.1035

80. 12 methyl trans tetra dec 2 enoyl ACP NAD plus oxidoreductase A specific (R_rxn05437), EC 1.3.1.0
   H+ + Nicotinamide adenine dinucleotide - reduced + 12mtmrs2eACP => Nicotinamide adenine dinucleotide + 12mmyrsACP  (cytosol)
   Genes: Sphingomonas_sp._MAG_02__testmultiplegenomes.RAST.CDS.1035

81. 14 methyl trans hexa dec 2 enoyl ACP NAD plus oxidoreductase A specific (R_rxn05438), EC 1.3.1.0
   H+ + Nicotinamide adenine dinucleotide - reduced + 14mtpalm2eACP => Nicotinamide adenine dinucleotide + 14mpalmACP  (cytosol)
   Genes: Sphingomonas_sp._MAG_02__testmultiplegenomes.RAST.CDS.1035

82. 5 methyl trans hex 2 enoyl ACP NAD plus oxidoreductase A specific (R_rxn05439), EC 1.3.1.0
   H+ + Nicotinamide adenine dinucleotide - reduced + 5mthex2eACP => Nicotinamide adenine dinucleotide + 5mhexACP  (cytosol)
   Genes: Sphingomonas_sp._MAG_02__testmultiplegenomes.RAST.CDS.1035

83. 7 methyl trans oct 2 enoyl ACP NAD plus oxidoreductase A specific (R_rxn05440), EC 1.3.1.0
   H+ + Nicotinamide adenine dinucleotide - reduced + 7mtoct2eACP => Nicotinamide adenine dinucleotide + 7mocACP  (cytosol)
   Genes: Sphingomonas_sp._MAG_02__testmultiplegenomes.RAST.CDS.1035

84. 9 methyl trans dec 2 enoyl ACP NAD plus oxidoreductase A specific (R_rxn05441), EC 1.3.1.0
   H+ + Nicotinamide adenine dinucleotide - reduced + 9mtdec2eACP => Nicotinamide adenine dinucleotide + 9mdcaACP  (cytosol)
   Genes: Sphingomonas_sp._MAG_02__testmultiplegenomes.RAST.CDS.1035

85. 11 methyl trans dodec 2 enoyl ACP NAD plus oxidoreductase A specific (R_rxn05442), EC 1.3.1.0
   H+ + Nicotinamide adenine dinucleotide - reduced + 11mtddec2eACP => Nicotinamide adenine dinucleotide + 11mddcaACP  (cytosol)
   Genes: Sphingomonas_sp._MAG_02__testmultiplegenomes.RAST.CDS.1035

86. 13 methyl trans tetra dec 2 enoyl ACP NAD plus oxidoreductase A specific (R_rxn05443), EC 1.3.1.0
   H+ + Nicotinamide adenine dinucleotide - reduced + 13mtmrs2eACP => Nicotinamide adenine dinucleotide + 13mmyrsACP  (cytosol)
   Genes: Sphingomonas_sp._MAG_02__testmultiplegenomes.RAST.CDS.1035

87. 15 methyl trans hexa dec 2 enoyl ACP NAD plus oxidoreductase A specific (R_rxn05444), EC 1.3.1.0
   H+ + Nicotinamide adenine dinucleotide - reduced + 15mtpalm2eACP => Nicotinamide adenine dinucleotide + 15mpalmACP  (cytosol)
   Genes: Sphingomonas_sp._MAG_02__testmultiplegenomes.RAST.CDS.1035

88. 4 methyl trans pent 2 enoyl ACP NAD plus oxidoreductase A specific (R_rxn05445), EC 1.3.1.0
   H+ + Nicotinamide adenine dinucleotide - reduced + 4mtpent2eACP => Nicotinamide adenine dinucleotide + 4mpentACP  (cytosol)
   Genes: Sphingomonas_sp._MAG_02__testmultiplegenomes.RAST.CDS.1035

89. 6 methyl trans hept 2 enoyl ACP NAD plus oxidoreductase A specific (R_rxn05446), EC 1.3.1.0
   H+ + Nicotinamide adenine dinucleotide - reduced + 6mthept2eACP => Nicotinamide adenine dinucleotide + 6mheptACP  (cytosol)
   Genes: Sphingomonas_sp._MAG_02__testmultiplegenomes.RAST.CDS.1035

90. 8 methyl trans non 2 enoyl ACP NAD plus oxidoreductase A specific (R_rxn05447), EC 1.3.1.0
   H+ + Nicotinamide adenine dinucleotide - reduced + 8mtnon2eACP => Nicotinamide adenine dinucleotide + 8mnonACP  (cytosol)
   Genes: Sphingomonas_sp._MAG_02__testmultiplegenomes.RAST.CDS.1035

91. 10 methyl trans undec 2 enoyl ACP NAD plus oxidoreductase A specific (R_rxn05448), EC 1.3.1.0
   H+ + Nicotinamide adenine dinucleotide - reduced + 10mtundec2eACP => Nicotinamide adenine dinucleotide + 10mundecACP  (cytosol)
   Genes: Sphingomonas_sp._MAG_02__testmultiplegenomes.RAST.CDS.1035

92. 12 methyl trans tridec 2 enoyl ACP NAD plus oxidoreductase A specific (R_rxn05449), EC 1.3.1.0
   H+ + Nicotinamide adenine dinucleotide - reduced + 12mttritec2eACP => Nicotinamide adenine dinucleotide + 12mtridecACP  (cytosol)
   Genes: Sphingomonas_sp._MAG_02__testmultiplegenomes.RAST.CDS.1035

93. 14 methyl trans pentadec 2 enoyl ACP NAD plus oxidoreductase A specific (R_rxn05450), EC 1.3.1.0
   H+ + Nicotinamide adenine dinucleotide - reduced + 14mtpentdec2eACP => Nicotinamide adenine dinucleotide + 14mpentdecACP  (cytosol)
   Genes: Sphingomonas_sp._MAG_02__testmultiplegenomes.RAST.CDS.1035

94. Acyl carrier protein acetyltransferase (R_rxn05457)
   Coenzyme A + Myristoyl-ACP (n-C14:0ACP) <=> Tetradecanoyl-CoA (n-C14:0CoA) + ACP  (cytosol)
   Genes: Sphingomonas_sp._MAG_02__testmultiplegenomes.RAST.CDS.2642 or Sphingomonas_sp._MAG_02__testmultiplegenomes.RAST.CDS.2935

95. stearyl ACP acyl carrier protein transferase (R_rxn05459), EC 2.3.1.3
   H+ + Coenzyme A + Octadecanoyl-ACP (n-C18:0ACP) <=> ACP + Stearoyl-CoA (n-C18:0CoA)  (cytosol)
   Genes: Sphingomonas_sp._MAG_02__testmultiplegenomes.RAST.CDS.2935 or Sphingomonas_sp._MAG_02__testmultiplegenomes.RAST.CDS.2642

96. acyl acyl carrier protein synthetase n C14 1 (R_rxn08015), EC 6.2.1.20
   ATP + ACP + Tetradecenoate (n-C14:1) => 2 H+ + Diphosphate + AMP + Cis-tetradec-7-enoyl-[acyl-carrier protein] (n-C14:1)  (cytosol)
   Genes: Sphingomonas_sp._MAG_02__testmultiplegenomes.RAST.CDS.2645 or Sphingomonas_sp._MAG_02__testmultiplegenomes.RAST.CDS.1964

97. 1 tetradec 7 enoyl sn glycerol 3 phosphate O acyltransferase n C14 1 (R_rxn08085), EC 2.3.1.51
   H+ + Cis-tetradec-7-enoyl-[acyl-carrier protein] (n-C14:1) + 1-tetradec-7-enoyl-sn-glycerol 3-phosphate => ACP + 1,2-ditetradec-7-enoyl-sn-glycerol 3-phosphate  (cytosol)
   Genes: Sphingomonas_sp._MAG_02__testmultiplegenomes.RAST.CDS.3248

98. acyl acyl carrier protein synthetase n C16 1 (R_rxn08017), EC 6.2.1.20
   ATP + ACP + Hexadecenoate (n-C16:1) => 2 H+ + Diphosphate + AMP + Cis-hexadec-9-enoyl-[acyl-carrier protein] (n-C16:1)  (cytosol)
   Genes: Sphingomonas_sp._MAG_02__testmultiplegenomes.RAST.CDS.2645 or Sphingomonas_sp._MAG_02__testmultiplegenomes.RAST.CDS.1964